Cardiolipin Biosynthesis CL(11:0/17:0/19:0/i-24:0) (SMP0610495)

Organism: Rattus norvegicus
Category: Metabolite Pathway / Metabolic
Propagated by homology from SMP0184953

Description
Cardiolipin (CL) is an important component of the inner mitochondrial membrane where it constitutes about 20% of the total lipid composition. It is essential for the optimal function of numerous enzymes that are involved in mitochondrial energy metabolism (Wikipedia). Cardiolipin biosynthesis occurs mainly in the mitochondria, but there also exists an alternative synthesis route for CDP-diacylglycerol that takes place in the endoplasmic reticulum. This second route may supplement this pathway. All membrane-localized enzymes are coloured dark green in the image. First, dihydroxyacetone phosphate (or glycerone phosphate) from glycolysis is used by the cytosolic enzyme glycerol-3-phosphate dehydrogenase [NAD(+)] to synthesize sn-glycerol 3-phosphate. Second, the mitochondrial outer membrane enzyme glycerol-3-phosphate acyltransferase esterifies an acyl-group to the sn-1 position of sn-glycerol 3-phosphate to form 1-acyl-sn-glycerol 3-phosphate (lysophosphatidic acid or LPA). Third, the enzyme 1-acyl-sn-glycerol-3-phosphate acyltransferase converts LPA into phosphatidic acid (PA or 1,2-diacyl-sn-glycerol 3-phosphate) by esterifying an acyl-group to the sn-2 position of the glycerol backbone. PA is then transferred to the inner mitochondrial membrane to continue cardiolipin synthesis. Fourth, magnesium-dependent phosphatidate cytidylyltransferase catalyzes the conversion of PA into CDP-diacylglycerol. Fifth, CDP-diacylglycerol--glycerol-3-phosphate 3-phosphatidyltransferase synthesizes phosphatidylglycerophosphate (PGP). Sixth, phosphatidylglycerophosphatase and protein-tyrosine phosphatase dephosphorylates PGP to form phosphatidylglycerol (PG). Last, cardiolipin synthase catalyzes the synthesis of cardiolipin by transferring a phosphatidyl group from a second CDP-diacylglycerol to PG. It requires a divalent metal cation cofactor.

References
PMID 15057822, PMID 22673903, PMID 15489334, PMID 15632090